One subsystem of 1352.14893 (emmamglass/ProbioticsAndWomensHealth), a genome-scale metabolic model of an organism or community that the file does not name: 5 reactions and 6 genes.
The model file names no subsystems; reactions are grouped by the subsystem or pathway that their identifiers have in BiGG, VMH, KEGG or MetaCyc, so a group may be only a fragment of its pathway.
The model names genes by KEGG entries, such as ssg:Selsp_1150. These are probably homologs, not this organism's own genes.

- 3-phosphoadenylylsulfate + H2O => APS + Phosphate in the cytosol. 3'-Phospho-5'-Adenylyl Sulfate 3'-Phosphohydrolase (EC 3.1.3.7), encoded by ssg:Selsp_1150 or dps:DP2611 or efc:EFAU004_02240.
- HCN + H2S2O3 <=> Thiocyanate + H+ + Sulfite in the cytosol. thiosulfate:cyanide sulfurtranserase (EC 2.8.1.1), encoded by mpsy:CEK71_06435.
- Alkanesulfonate + O2 + FMNH2 <=> H2O + FMN + Sulfite + RCHO in the cytosol. alkanesulfonate, reduced-FMN:oxygen oxidoreductase (EC 1.14.14.5), encoded by pam:PANA_1376.
- Decylubiquinone + 2 H2S2O3 <=> Decylubiquinol + Tetrathionate in the cytosol. thiosulfate:6-decylubiquinone oxidoreductase (EC 1.8.5.2), encoded by sti:Sthe_0097.
- H2O + Homocysteine => NH3 + H+ + 2-Oxobutyrate + H2S in the cytosol. L-Homocysteine Hydrogen-Sulfide-Lyase (Deaminating; 2-Oxobutanoate-Forming) (EC 4.4.1.2), no gene assigned.

Genes: ssg:Selsp_1150, dps:DP2611, efc:EFAU004_02240, mpsy:CEK71_06435, sti:Sthe_0097, pam:PANA_1376

Subsystem: Sulfur metabolism